Pyrimidine metabolism in an organism or community that the file does not name
Subsystem of JX_bin_13_pep (JianfengLiu1/Biohydrogen_GEMs_iMeta), a genome-scale metabolic model of an organism or community that the file does not name. It holds 5 reactions and 4 genes.
The model file names no subsystems; reactions are grouped by the subsystem or pathway that their identifiers have in BiGG, VMH, KEGG or MetaCyc, so a group may be only a fragment of its pathway.

1. DCMP deaminase, EC 3.5.4.12
   DCMP + H2O + H+ => DUMP + Ammonium  (cytosol)
   Genes: JX_bin_13_GM000245

2. Thymidylate synthase (FAD dependent), EC 2.1.1.148
   DUMP + H+ + 5,10-Methylenetetrahydrofolate + NADPH => DTMP + NADP+ + 5,6,7,8-Tetrahydrofolate  (cytosol)

3. Pyrimidine-nucleoside phosphorylase (cytosine), EC 2.4.2.2
   Cytosine + Alpha-D-Ribose 1-phosphate <=> Cytidine + Phosphate  (cytosol)
   Genes: JX_bin_13_GM000259

4. Pyruvate kinase(5), EC 2.7.1.40
   H+ + IDP + Phosphoenolpyruvate => ITP + Pyruvate  (cytosol)
   Genes: JX_bin_13_GM001018

5. Uridine kinase (ITP:Uridine), EC 2.7.1.48
   ITP + Uridine => H+ + IDP + UMP  (cytosol)
   Genes: JX_bin_13_GM000514

Genes: JX_bin_13_GM000245, JX_bin_13_GM001018, JX_bin_13_GM000259, JX_bin_13_GM000514